Path2Models BMID000000141623: N-Glycan biosynthesis
Organism: Halorubrum lacusprofundi (strain ATCC 49239 / DSM 5036 / JCM 8891 / ACAM 34)
2 reactions and 2 genes.
The model assigns no subsystems; reactions are grouped by the KEGG pathway of their KEGG reaction, so a group may be only a fragment of its pathway. Arrows are two-way because the pipeline did not curate directions.

reaction | equation | compartment | EC | gene rule | PMID
MNXR36248_i: R05976_c | Dolichyl diphosphate + MNXM9288 <-> Protein asparagine + MNXM9308 | intracellular | 2.4.99.18 | HLAC_RS05255 | -
MNXR59218_i: GDPmannose:dolichyl-phosphate O-beta-D-mannosyltransferase | H(+) + GDP-alpha-D-mannose + Dolichyl phosphate <-> Dolichyl phosphate D-mannose + GDP(2-) | intracellular | 2.4.1.83 | aglJ | -